iBT721_standlized (Lactobacillus_reuteri_MM41A_GEM): Complex Alcohol Metabolism
Organism: Lactiplantibacillus plantarum WCFS1
3 reactions.
The model file names no subsystems; reactions are grouped by the subsystem or pathway that their identifiers have in BiGG, VMH, KEGG or MetaCyc, so a group may be only a fragment of its pathway.

- 3-Methyl-2-oxobutanoate + H+ → 2_methylpropanal + CO2 in the cytosol. 3 methyl 2 oxobutanoate decarboxylase (EC 4.1.1.72), no gene assigned.
- (S)-3-Methyl-2-oxopentanoate + H+ → 2_Methylbutanal + CO2 in the cytosol. 3 methyl 2 oxopentanoate decarboxylase (EC 4.1.1.72), no gene assigned.
- 4-Methyl-2-oxopentanoate + H+ → 3_methylbutanal + CO2 in the cytosol. 4 methyl 2 oxopentanoate decarboxylase (EC 4.1.1.1), no gene assigned.